A KEGG organism pathway
Organism: Escherichia coli KO11FL (Prokaryotes > Bacteria > Enterobacteria > Escherichia)
Derived from the reference map by orthology, which does not show that the pathway is active here.

## Reactions
trans-3-Chloro-2-propene-1-ol => trans-3-Chloroallyl aldehyde. trans-3-Chloro-2-propene-1-ol + NAD+ <=> trans-3-Chloroallyl aldehyde + NADH + H+ (R05233, EC 1.1.1.1). Catalysed by S-(hydroxymethyl)glutathione dehydrogenase / alcohol dehydrogenase: frmA (KO11_21800); acetaldehyde dehydrogenase / alcohol dehydrogenase: adhE (KO11_16620); alcohol dehydrogenase: yiaY (KO11_04765), adhB-1 (KO11_18230), adhB-2 (KO11_18270), adhB-3 (KO11_18310), adhB-4 (KO11_18350), adhB-5 (KO11_18390), adhB-6 (KO11_18430), adhB-7 (KO11_18470), adhB-8 (KO11_18510), adhB-9 (KO11_18550), adhB-10 (KO11_18590), adhB-11 (KO11_18630), adhB-12 (KO11_18670), adhB-13 (KO11_18710), adhB-14 (KO11_18750), adhB-15 (KO11_18790), adhB-16 (KO11_18830), adhB-17 (KO11_18870), adhB-18 (KO11_18910), adhB-19 (KO11_18950), adhB-20 (KO11_18990).
cis-3-Chloro-2-propene-1-ol => cis-3-Chloroallyl aldehyde. cis-3-Chloro-2-propene-1-ol + NAD+ <=> cis-3-Chloroallyl aldehyde + NADH + H+ (R05234, EC 1.1.1.1). Catalysed by S-(hydroxymethyl)glutathione dehydrogenase / alcohol dehydrogenase: frmA; acetaldehyde dehydrogenase / alcohol dehydrogenase: adhE; alcohol dehydrogenase: yiaY, adhB-1, adhB-2, adhB-3, adhB-4, adhB-5, adhB-6, adhB-7, adhB-8, adhB-9, adhB-10, adhB-11, adhB-12, adhB-13, adhB-14, adhB-15, adhB-16, adhB-17, adhB-18, adhB-19, adhB-20.

This pathway is Chloroalkane and chloroalkene degradation - Escherichia coli KO11FL.
KEGG pathway ekf00625
Class: Metabolism > Xenobiotics biodegradation and metabolism
